Phenylalanine, tyrosine and tryptophan biosynthesis in Secundilactobacillus kimchicus JCM 15530
Subsystem of Lactobacillus kimchicus JCM 15530 (Tjmoutinho/Lactobacillus), a genome-scale metabolic model of Secundilactobacillus kimchicus JCM 15530. It holds 13 reactions and 11 genes.
The model file names no subsystems; reactions are grouped by the subsystem or pathway that their identifiers have in BiGG, VMH, KEGG or MetaCyc, so a group may be only a fragment of its pathway.

1. Prephenate:NAD+ oxidoreductase(decarboxylating), EC 1.3.1.12
   NAD + Prephenate => NADH + CO2 + p-hydroxyphenylpyruvate  (cytosol)
   Genes: 1302272_._5_._peg_._870

2. Prephenate:NADP+ oxidoreductase(decarboxylating), EC 1.3.1.13
   NADP + Prephenate => NADPH + CO2 + p-hydroxyphenylpyruvate  (cytosol)
   Genes: 1302272_._5_._peg_._870

3. Shikimate:NADP+ 3-oxidoreductase, EC 1.1.1.25, 1.1.1.282
   NADP + Shikimate <=> NADPH + H+ + 3-Dehydroshikimate  (cytosol)
   Genes: 1302272_._5_._peg_._2223

4. 5-O-(1-Carboxyvinyl)-3-phosphoshikimate phosphate-lyase (chorismate-forming), EC 4.2.3.5
   5-O--1-Carboxyvinyl-3-phosphoshikimate => Phosphate + Chorismate  (cytosol)
   Genes: 1302272_._5_._peg_._872

5. Chorismate pyruvate-lyase (amino-accepting), EC 4.1.3.27
   L-Glutamine + Chorismate => Pyruvate + L-Glutamate + H+ + Anthranilate  (cytosol)
   Genes: 1302272_._5_._peg_._1404

6. N-(5-Phospho-D-ribosyl)anthranilate:pyrophosphate phosphoribosyl-transferase, EC 2.4.2.18
   Anthranilate + PRPP => PPi + H+ + N-5-phosphoribosyl-anthranilate  (cytosol)
   Genes: 1302272_._5_._peg_._856

7. N-(5-Phospho-beta-D-ribosyl)anthranilate ketol-isomerase, EC 5.3.1.24
   N-5-phosphoribosyl-anthranilate <=> 1-(2-carboxyphenylamino)-1-deoxyribulose 5-phosphate  (cytosol)
   Genes: 1302272_._5_._peg_._854

8. 1-(2-Carboxyphenylamino)-1-deoxy-D-ribulose-5-phosphate carboxy-lyase(cyclizing), EC 4.1.1.48
   H+ + 1-(2-carboxyphenylamino)-1-deoxyribulose 5-phosphate => H2O + CO2 + Indoleglycerol phosphate  (cytosol)
   Genes: 1302272_._5_._peg_._855

9. (1S,2R)-1-C-(indol-3-yl)glycerol 3-phosphate D-glyceraldehyde-3-phosphate-lyase, EC 4.1.2.8, 4.2.1.20
   Indoleglycerol phosphate <=> Glyceraldehyde3-phosphate + indol  (cytosol)
   Genes: 1302272_._5_._peg_._852 and 1302272_._5_._peg_._853

10. L-serine hydro-lyase (adding indole; L-tryptophan-forming), EC 4.2.1.122, 4.2.1.20
   L-Serine + indol => H2O + L-Tryptophan  (cytosol)
   Genes: 1302272_._5_._peg_._852 and 1302272_._5_._peg_._853

11. chorismate pyruvate-lyase (amino-accepting; anthranilate-forming), EC 4.1.3.27
   NH3 + Chorismate => H2O + Pyruvate + H+ + Anthranilate  (cytosol)
   Genes: 1302272_._5_._peg_._1404

12. Phosphoenolpyruvate:D-erythrose-4-phosphate C-(1-carboxyvinyl)transferase (phosphate hydrolysing, 2-carboxy-2-oxoethyl-forming), EC 2.5.1.54, 4.1.2.15
   H2O + Phosphoenolpyruvate + D-Erythrose4-phosphate => Phosphate + DAHP  (cytosol)
   Genes: 1302272_._5_._peg_._2224

13. 2-Dehydro-3-deoxy-D-arabino-heptonate 7-phosphate phosphate-lyase (cyclyzing), EC 4.2.3.4
   DAHP => Phosphate + 5-Dehydroquinate  (cytosol)
   Genes: 1302272_._5_._peg_._2225

Genes: 1302272_._5_._peg_._852, 1302272_._5_._peg_._853, 1302272_._5_._peg_._870, 1302272_._5_._peg_._2225, 1302272_._5_._peg_._1404, 1302272_._5_._peg_._2223, 1302272_._5_._peg_._872, 1302272_._5_._peg_._854, 1302272_._5_._peg_._856, 1302272_._5_._peg_._2224, 1302272_._5_._peg_._855